Limosilactobacillus_vaginalis_MAG_02_testmultiplegenomes (TheMEMOLab/SalmonMicrobialGenomeAtlas_SMGA): Alanine and aspartate metabolism
Organism: Limosilactobacillus vaginalis
6 reactions and 9 genes.

- L-alanine <-> D-alanine in the cytosol. Alanine Racemase (EC 5.1.1.1), encoded by Limosilactobacillus_vaginalis_MAG_02__testmultiplegenomes.RAST.CDS.925 or (Limosilactobacillus_vaginalis_MAG_02__testmultiplegenomes.RAST.CDS.17 or Limosilactobacillus_vaginalis_MAG_02__testmultiplegenomes.RAST.CDS.1056).
- 2 D-alanine + ATP -> ADP + D-Alanyl-D-alanine + H+ + phosphate in the cytosol. D-alanine--D-alanine ligase (EC 6.3.2.4), encoded by Limosilactobacillus_vaginalis_MAG_02__testmultiplegenomes.RAST.CDS.480.
- D-aspartate <-> L-aspartate in the cytosol. aspartase racemase (EC 5.1.1.13), encoded by Limosilactobacillus_vaginalis_MAG_02__testmultiplegenomes.RAST.CDS.1056 or Limosilactobacillus_vaginalis_MAG_02__testmultiplegenomes.RAST.CDS.17.
- L-aspartate + ATP + L-glutamine + H2O -> AMP + L-asparagine + L-glutamate + H+ + Diphosphate in the cytosol. Asparagine Synthase (Glutamine-Hydrolysing) (EC 6.3.5.4), encoded by Limosilactobacillus_vaginalis_MAG_02__testmultiplegenomes.RAST.CDS.888.
- 2-Oxoglutarate + L-aspartate <-> L-glutamate + Oxaloacetate in the cytosol. Aspartate Transaminase (EC 2.6.1.1), encoded by Limosilactobacillus_vaginalis_MAG_02__testmultiplegenomes.RAST.CDS.39 or Limosilactobacillus_vaginalis_MAG_02__testmultiplegenomes.RAST.CDS.879 or Limosilactobacillus_vaginalis_MAG_02__testmultiplegenomes.RAST.CDS.1080.
- L-aspartate + ATP + Ammonium -> AMP + L-asparagine + H+ + Diphosphate in the cytosol. asparagine synthetase (EC 6.3.1.1, 6.3.5.4), encoded by Limosilactobacillus_vaginalis_MAG_02__testmultiplegenomes.RAST.CDS.1120.

Genes: Limosilactobacillus_vaginalis_MAG_02__testmultiplegenomes.RAST.CDS.480, Limosilactobacillus_vaginalis_MAG_02__testmultiplegenomes.RAST.CDS.925, Limosilactobacillus_vaginalis_MAG_02__testmultiplegenomes.RAST.CDS.17, Limosilactobacillus_vaginalis_MAG_02__testmultiplegenomes.RAST.CDS.1056, Limosilactobacillus_vaginalis_MAG_02__testmultiplegenomes.RAST.CDS.888, Limosilactobacillus_vaginalis_MAG_02__testmultiplegenomes.RAST.CDS.1120, Limosilactobacillus_vaginalis_MAG_02__testmultiplegenomes.RAST.CDS.39, Limosilactobacillus_vaginalis_MAG_02__testmultiplegenomes.RAST.CDS.879, Limosilactobacillus_vaginalis_MAG_02__testmultiplegenomes.RAST.CDS.1080